L_lactis_3A (DriesClose/Validation-PaRMMoSaHN): ethylene biosynthesis III (microbes)
Organism: an organism or community that the file does not name
3 reactions and 2 genes.

- 2 fe3 + NADH => H+ + 2 Fe2+ + NAD in the cytosol. Fe2+:NAD+ oxidoreductase (EC 1.16.1.7), no gene assigned.
- 2 H+ + 2 O2- => O2 + H2O2 in the cytosol. Superoxide:superoxide oxidoreductase (EC 1.15.1.1), encoded by EABAIN_02245.
- L-Methionine + 2-Oxo acid <=> H+ + 4-methylthio 2-oxobutyrate + L-Amino acid in the cytosol. L-methionine:2-oxo-acid aminotransferase (EC 2.6.1.88), encoded by EABAIN_00200.

Genes: EABAIN_02245, EABAIN_00200